A KEGG organism pathway
Organism: Aeromonas sp. 1805 (Prokaryotes > Bacteria > other Gammaproteobacteria > Aeromonas)
Genes are placed on KEGG's reference pathway by orthology. The organism may not use every step.

[Reaction sequence 1]
Step 1: Acetyl-CoA + Oxaloacetate <=> Citrate. Citrate + CoA <=> Acetyl-CoA + H2O + Oxaloacetate (R00351, EC 2.3.3.1, 2.3.3.5). Catalysed by citrate synthase: E5E96_17310; 2-methylcitrate synthase: prpC (E5E96_18650).
Step 2: Citrate <=> Isocitrate. Citrate <=> cis-Aconitate + H2O (R01325, EC 4.2.1.3). Catalysed by aconitate hydratase 2 / 2-methylisocitrate dehydratase: acnB (E5E96_04790). Then: Isocitrate <=> cis-Aconitate + H2O (R01900, EC 4.2.1.3). Catalysed by aconitate hydratase 2 / 2-methylisocitrate dehydratase: acnB. Alternatively: Citrate <=> Isocitrate (R01324, EC 4.2.1.3). Catalysed by aconitate hydratase 2 / 2-methylisocitrate dehydratase: acnB.
Step 3: Isocitrate => 2-Oxoglutarate. Isocitrate + NADP+ <=> Oxalosuccinate + NADPH + H+ (R01899, EC 1.1.1.42). Catalysed by isocitrate dehydrogenase: E5E96_14695. Then: Oxalosuccinate <=> 2-Oxoglutarate + CO2 (R00268, EC 1.1.1.42). Catalysed by isocitrate dehydrogenase: E5E96_14695. Alternatively: Isocitrate + NADP+ <=> 2-Oxoglutarate + CO2 + NADPH + H+ (R00267, EC 1.1.1.42). Catalysed by isocitrate dehydrogenase: E5E96_14695. Alternatively: Isocitrate + NAD+ <=> 2-Oxoglutarate + CO2 + NADH + H+ (R00709, EC 1.1.1.41). Catalysed by isocitrate dehydrogenase (NAD+): E5E96_13300.
Step 4: 2-Oxoglutarate + Enzyme N6-(lipoyl)lysine => [Dihydrolipoyllysine-residue succinyltransferase] S-succinyldihydrolipoyllysine. 2-Oxoglutarate + Thiamin diphosphate <=> 3-Carboxy-1-hydroxypropyl-ThPP + CO2 (R00621, EC 1.2.4.2). Catalysed by 2-oxoglutarate dehydrogenase E1 component: sucA (E5E96_17335). Then: 3-Carboxy-1-hydroxypropyl-ThPP + Enzyme N6-(lipoyl)lysine <=> [Dihydrolipoyllysine-residue succinyltransferase] S-succinyldihydrolipoyllysine + Thiamin diphosphate (R03316, EC 1.2.4.2). Catalysed by 2-oxoglutarate dehydrogenase E1 component: sucA. Alternatively: 2-Oxoglutarate + Enzyme N6-(lipoyl)lysine <=> [Dihydrolipoyllysine-residue succinyltransferase] S-succinyldihydrolipoyllysine + CO2 (R01700, EC 1.2.4.2). Catalysed by 2-oxoglutarate dehydrogenase E1 component: sucA.
Step 5: [Dihydrolipoyllysine-residue succinyltransferase] S-succinyldihydrolipoyllysine <=> Succinyl-CoA + Enzyme N6-(dihydrolipoyl)lysine. Succinyl-CoA + Enzyme N6-(dihydrolipoyl)lysine <=> CoA + [Dihydrolipoyllysine-residue succinyltransferase] S-succinyldihydrolipoyllysine (R02570, EC 2.3.1.61). Catalysed by 2-oxoglutarate dehydrogenase E2 component (dihydrolipoamide succinyltransferase): odhB (E5E96_17340).
Step 6: Enzyme N6-(dihydrolipoyl)lysine <=> Enzyme N6-(lipoyl)lysine. Enzyme N6-(dihydrolipoyl)lysine + NAD+ <=> Enzyme N6-(lipoyl)lysine + NADH + H+ (R07618, EC 1.8.1.4). Catalysed by dihydrolipoyl dehydrogenase: lpdA (E5E96_04815).
Step 7: Succinyl-CoA <=> Succinate. ATP + Succinate + CoA <=> ADP + Orthophosphate + Succinyl-CoA (R00405, EC 6.2.1.5). Catalysed by succinyl-CoA synthetase alpha subunit: sucD (E5E96_17350); succinyl-CoA synthetase beta subunit: sucC (E5E96_17345).
Step 8: Succinate <=> Fumarate. Quinone + Succinate <=> Hydroquinone + Fumarate (R02164, EC 1.3.5.1). Catalysed by succinate dehydrogenase flavoprotein subunit: sdhA (E5E96_17325); succinate dehydrogenase iron-sulfur subunit: E5E96_17330; succinate dehydrogenase cytochrome b subunit: sdhC (E5E96_17315); succinate dehydrogenase membrane anchor subunit: sdhD (E5E96_17320); succinate dehydrogenase flavoprotein subunit: frdA (E5E96_01555); succinate dehydrogenase iron-sulfur subunit: E5E96_01560.
Step 9: Fumarate <=> (S)-Malate. (S)-Malate <=> Fumarate + H2O (R01082, EC 4.2.1.2). Catalysed by fumarate hydratase, class I: E5E96_17730; fumarate hydratase, class II: fumC (E5E96_01990).
Step 10: (S)-Malate <=> Oxaloacetate. (S)-Malate + NAD+ <=> Oxaloacetate + NADH + H+ (R00342, EC 1.1.1.37). Catalysed by malate dehydrogenase: mdh (E5E96_10580).

[Other genes on the map]
- E5E96_01565: fumarate reductase subunit

This pathway is Citrate cycle (TCA cycle) - Aeromonas sp. 1805.
KEGG pathway aerz00020
Class: Metabolism > Carbohydrate metabolism

[Modules complete in this genome]
- Citrate cycle, first carbon oxidation, oxaloacetate => 2-oxoglutarate (M00010)
- Citrate cycle, second carbon oxidation, 2-oxoglutarate => oxaloacetate (M00011)
- Gluconeogenesis, oxaloacetate => fructose-6P (M00003)
- Citrate cycle (TCA cycle, Krebs cycle) (M00009)
- Pyruvate oxidation, pyruvate => acetyl-CoA (M00307)
- Methylcitrate cycle (M00982)
